One subsystem of Path2Models BMID000000140586, a genome-scale metabolic model of Haemophilus ducreyi (strain 35000HP / ATCC 700724): 1 reaction and 4 genes.
The model assigns no subsystems; reactions are grouped by the KEGG pathway of their KEGG reaction, so a group may be only a fragment of its pathway. Arrows are two-way because the pipeline did not curate directions.

reaction | equation | compartment | EC | gene rule | PMID
Acetyl-CoA:carbon-dioxide ligase (ADP-forming) | H(+) + malonyl-CoA(5-) + ADP + phosphate <-> acetyl-CoA(4-) + ATP + bicarbonate | intracellular | 6.4.1.2 | HD0051 or HD0634 or HD0635 or HD1466 | -

Genes: HD0051, HD0634, HD0635, HD1466

Subsystem: Aflatoxin biosynthesis